Sulfur cycle - Vibrio vulnificus 93U204
KEGG pathway vvl01320
Organism: Vibrio vulnificus 93U204 (Prokaryotes > Bacteria > other Gammaproteobacteria > Vibrio)
The steps and any description are KEGG's general ones. This genome's genes are matched to them by orthology.
Class: Pathway map

[Assimilatory sulfate reduction, sulfate => H2S (module M00176, complete in this genome)]
Step 1: Sulfate => Adenylyl sulfate. ATP + Sulfate <=> Diphosphate + Adenylyl sulfate (R00529, EC 2.7.7.4). Catalysed by sulfate adenylyltransferase subunit 1: cysN (VV93_v1c03820); sulfate adenylyltransferase subunit 2: cysD (VV93_v1c03810).
Step 2: Adenylyl sulfate => 3'-Phosphoadenylyl sulfate. ATP + Adenylyl sulfate <=> ADP + 3'-Phosphoadenylyl sulfate (R00509, EC 2.7.1.25). Catalysed by adenylylsulfate kinase: VV93_v1c03840.
Step 3: 3'-Phosphoadenylyl sulfate => Sulfite. Thioredoxin + 3'-Phosphoadenylyl sulfate <=> Thioredoxin disulfide + Sulfite + Adenosine 3',5'-bisphosphate (R02021, EC 1.8.4.8). Catalysed by phosphoadenosine phosphosulfate reductase: VV93_v1c26950.
Step 4: Sulfite => Hydrogen sulfide. Hydrogen sulfide + 3 NADP+ + 3 H2O <=> Sulfite + 3 NADPH + 3 H+ (R00858, EC 1.8.1.2). Catalysed by sulfite reductase (NADPH) flavoprotein alpha-component: VV93_v1c26970; sulfite reductase (NADPH) hemoprotein beta-component: VV93_v1c26960.

[Further reactions]
Hydrogen sulfide => Sulfur. Hydrogen sulfide + 2 Ferricytochrome c <=> Sulfur + 2 Ferrocytochrome c + 2 H+ (R09499, EC 1.8.2.3). Catalysed by cytochrome subunit of sulfide dehydrogenase: VV93_v1c36390.
Hydrogen sulfide => L-Cysteine. O-Acetyl-L-serine + Hydrogen sulfide <=> L-Cysteine + Acetate (R00897, EC 2.5.1.47). Catalysed by cysteine synthase: cysK (VV93_v1c09050), VV93_v1c10520.

[Modules complete in this genome]
Cysteine biosynthesis, serine => cysteine (M00021)
Assimilatory sulfate reduction, sulfate => H2S (M00176)
